One subsystem of 483.52 (emmamglass/PATHGENN), a genome-scale metabolic model of Neisseria cinerea: 5 reactions and 1 gene.
The model file names no subsystems; reactions are grouped by the subsystem or pathway that their identifiers have in BiGG, VMH, KEGG or MetaCyc, so a group may be only a fragment of its pathway.
Gene identifiers with a prefix, such as xba:C7S18_18470, appear to be sequence matches in KEGG and can belong to other species.

- trans-4-Carboxymethylenebut-2-en-4-olide + H2O <-> Maleylacetate + H+ in the cytosol. 4-carboxymethylenebut-2-en-4-olide lactonohydrolase (EC 3.1.1.45), encoded by xba:C7S18_18470.
- 4-Carboxymethylenebut-2-en-4-olide + H2O <-> H+ + Maleylacetate in the cytosol. 4-Carboxymethylenebut-2-en-4-olide lactonohydrolase (EC 3.1.1.45), encoded by xba:C7S18_18470.
- 2,5-Dichloro-carboxymethylenebut-2-en-4-olide + H2O -> 2,5-Dichloro-4-oxohex-2-enedioate + H+ in the cytosol. 4-carboxymethylenebut-2-en-4-olide lactonohydrolase (EC 3.1.1.45), encoded by xba:C7S18_18470.
- 2,3,5-Trichlorodienelactone + H2O -> 2,3,5-Trichloromaleylacetate + H+ in the cytosol. 2,3,5-trichlorodienelactone lactonohydrolase (EC 3.1.1.45), encoded by xba:C7S18_18470.
- Protoanemonin + H2O <-> cis-Acetylacrylate + H+ in the cytosol. Protoanemonin lactonohydrolase (EC 3.1.1.45), encoded by xba:C7S18_18470.

Subsystem: Chlorocyclohexane and chlorobenzene degradation